Path2Models BMID000000141264: Lysine degradation
Organism: Acetobacter pasteurianus IFO 3283-12
3 reactions and 3 genes.
The model assigns no subsystems; reactions are grouped by the KEGG pathway of their KEGG reaction, so a group may be only a fragment of its pathway. Arrows are two-way because the pipeline did not curate directions.

1. (S)-3-Hydroxybutanoyl-CoA hydro-lyase, EC 4.2.1.-, 4.2.1.116, 4.2.1.17, 4.2.1.55
   H2O + crotonoyl-CoA(4-) <-> (S)-3-hydroxybutanoyl-CoA(4-)  (intracellular)
   Genes: APA12_22590
   KEGG R03026

2. 2-Oxoadipate:lipoamde 2-oxidoreductase(decarboxylating and acceptor-succinylating), EC 1.2.4.2
   2 H(+) + 2-oxoadipate(2-) + Enzyme N6-(lipoyl)lysine <-> CO(2) + [Dihydrolipoyllysine-residue succinyltransferase] S-glutaryldihydrolipoyllysine  (intracellular)
   Genes: APA12_07660
   KEGG R01940

3. Glutaryl-CoA:dihydrolipoamide S-succinyltransferase, EC 2.3.1.61
   dihydrolipoylprotein + glutaryl-CoA(5-) <-> CoA + [Dihydrolipoyllysine-residue succinyltransferase] S-glutaryldihydrolipoyllysine  (intracellular)
   Genes: APA12_07670
   KEGG R02571